1196167.3 (emmamglass/PATHGENN): Steroid hormone biosynthesis
Organism: Listeria monocytogenes serotype 1/2a str. 10-4754
3 reactions and 2 genes.
The model file names no subsystems; reactions are grouped by the subsystem or pathway that their identifiers have in BiGG, VMH, KEGG or MetaCyc, so a group may be only a fragment of its pathway.
Gene identifiers with a prefix, such as vir:X953_15095, appear to be sequence matches in KEGG and can belong to other species.

- Estrone 3-sulfate + H2O → Estrone + Sulfate + H+ in the cytosol. Estrone 3-sulfate sulfohydrolase (EC 3.1.6.1, 3.1.6.2), encoded by vir:X953_15095.
- 5alpha-Pregnane-3,20-dione + NADP ⇌ Progesterone + NADPH + H+ in the cytosol. 5alpha-pregnane-3,20-dione:NADP+ 5-oxidoreductase (EC 1.3.1.22, 1.3.1.30), encoded by lla:L176238.
- DOC + NADPH + H+ ⇌ Allopregnane-21-ol-3,20-dione + NADP in the cytosol. 5alpha-Dihydrodeoxycorticosterone:NADP+ 5-oxidoreductase (EC 1.3.1.30), encoded by lla:L176238.